A KEGG organism pathway
Organism: Trichormus variabilis (Prokaryotes > Bacteria > Cyanobacteriota > Trichormus) (part 2 of 7)
Projected from a reference pathway through KEGG orthologs, so not all of it need apply to this organism.

## Reaction sequence 9 (genes listed for only part of it)
Step 6: 2-Succinylbenzoyl-CoA <=> 1,4-Dihydroxy-2-naphthoyl-CoA. 2-Succinylbenzoyl-CoA <=> 1,4-Dihydroxy-2-naphthoyl-CoA + H2O (R07263, EC 4.1.3.36). Catalysed by naphthoate synthase: Ava_0166.
Step 7: 1,4-Dihydroxy-2-naphthoyl-CoA <=> 1,4-Dihydroxy-2-naphthoate. 1,4-Dihydroxy-2-naphthoyl-CoA + H2O <=> 1,4-Dihydroxy-2-naphthoate + CoA (R07262, EC 3.1.2.28). Catalysed by 1,4-dihydroxy-2-naphthoyl-CoA hydrolase: Ava_0397.
Step 8: 1,4-Dihydroxy-2-naphthoate <=> 2-Carboxy-1,4-naphthoquinone. Reaction R12254. No gene is listed for this step.
Step 9: 2-Carboxy-1,4-naphthoquinone + Phytyl diphosphate <=> 2-Phytyl-1,4-naphthoquinone. Phytyl diphosphate + 2-Carboxy-1,4-naphthoquinone <=> 2-Phytyl-1,4-naphthoquinone + Diphosphate + CO2 (R12255, EC 2.5.1.130). Catalysed by 2-carboxy-1,4-naphthoquinone phytyltransferase: Ava_2633.
Step 10: 2-Phytyl-1,4-naphthoquinone <=> Demethylphylloquinol. 2-Phytyl-1,4-naphthoquinone + NADPH + H+ <=> Demethylphylloquinol + NADP+ (R11061, EC 1.6.5.12). Catalysed by demethylphylloquinone reductase: Ava_0810.
Step 11: Demethylphylloquinol <=> Phylloquinol. Demethylphylloquinol + S-Adenosyl-L-methionine <=> Phylloquinol + S-Adenosyl-L-homocysteine (R04994, EC 2.1.1.329). Catalysed by demethylphylloquinol methyltransferase: Ava_1422.

## Reaction sequence 10
Step 1: D-Glyceraldehyde 3-phosphate + Pyruvate <=> 1-Deoxy-D-xylulose 5-phosphate. Pyruvate + D-Glyceraldehyde 3-phosphate <=> 1-Deoxy-D-xylulose 5-phosphate + CO2 (R05636, EC 2.2.1.7). Catalysed by 1-deoxy-D-xylulose-5-phosphate synthase: Ava_4532.
Step 2: 1-Deoxy-D-xylulose 5-phosphate <=> 2-C-Methyl-D-erythritol 4-phosphate. 2-C-Methyl-D-erythritol 4-phosphate + NADP+ <=> 1-Deoxy-D-xylulose 5-phosphate + NADPH + H+ (R05688, EC 1.1.1.267). Catalysed by 1-deoxy-D-xylulose-5-phosphate reductoisomerase: Ava_1300.
Step 3: 2-C-Methyl-D-erythritol 4-phosphate <=> 4-(Cytidine 5'-diphospho)-2-C-methyl-D-erythritol. 2-C-Methyl-D-erythritol 4-phosphate + CTP <=> 4-(Cytidine 5'-diphospho)-2-C-methyl-D-erythritol + Diphosphate (R05633, EC 2.7.7.60). Catalysed by 2-C-methyl-D-erythritol 4-phosphate cytidylyltransferase: Ava_2414.
Step 4: 4-(Cytidine 5'-diphospho)-2-C-methyl-D-erythritol <=> 2-Phospho-4-(cytidine 5'-diphospho)-2-C-methyl-D-erythritol. 4-(Cytidine 5'-diphospho)-2-C-methyl-D-erythritol + ATP <=> 2-Phospho-4-(cytidine 5'-diphospho)-2-C-methyl-D-erythritol + ADP (R05634, EC 2.7.1.148). Catalysed by 4-diphosphocytidyl-2-C-methyl-D-erythritol kinase: Ava_4887.
Step 5: 2-Phospho-4-(cytidine 5'-diphospho)-2-C-methyl-D-erythritol <=> 2-C-Methyl-D-erythritol 2,4-cyclodiphosphate. 2-Phospho-4-(cytidine 5'-diphospho)-2-C-methyl-D-erythritol <=> 2-C-Methyl-D-erythritol 2,4-cyclodiphosphate + CMP (R05637, EC 4.6.1.12). Catalysed by 2-C-methyl-D-erythritol 2,4-cyclodiphosphate synthase: Ava_1811.
Step 6: 2-C-Methyl-D-erythritol 2,4-cyclodiphosphate <=> 1-Hydroxy-2-methyl-2-butenyl 4-diphosphate. 2-C-Methyl-D-erythritol 2,4-cyclodiphosphate + 2 Reduced ferredoxin <=> 1-Hydroxy-2-methyl-2-butenyl 4-diphosphate + H2O + 2 Oxidized ferredoxin (R08689, EC 1.17.7.1). Catalysed by (E)-4-hydroxy-3-methylbut-2-enyl-diphosphate synthase: Ava_0433. Alternatively: 1-Hydroxy-2-methyl-2-butenyl 4-diphosphate + H2O + Oxidized flavodoxin <=> 2-C-Methyl-D-erythritol 2,4-cyclodiphosphate + Reduced flavodoxin (R10859, EC 1.17.7.3). Catalysed by (E)-4-hydroxy-3-methylbut-2-enyl-diphosphate synthase: Ava_0433.
Step 7: 1-Hydroxy-2-methyl-2-butenyl 4-diphosphate <=> Isopentenyl diphosphate. 1-Hydroxy-2-methyl-2-butenyl 4-diphosphate + 2 Reduced ferredoxin + 2 H+ <=> Isopentenyl diphosphate + 2 Oxidized ferredoxin + H2O (R05884, EC 1.17.7.4). Catalysed by 4-hydroxy-3-methylbut-2-en-1-yl diphosphate reductase: Ava_2949.
Step 8: Isopentenyl diphosphate <=> Dimethylallyl diphosphate (R01123, EC 5.3.3.2). Catalysed by isopentenyl-diphosphate Delta-isomerase: Ava_2461.

## Reaction sequence 11
Step 1: L-Aspartate <=> 4-Phospho-L-aspartate. ATP + L-Aspartate <=> ADP + 4-Phospho-L-aspartate (R00480, EC 2.7.2.4). Catalysed by aspartate kinase: Ava_3642.
Step 2: 4-Phospho-L-aspartate <=> L-Aspartate 4-semialdehyde. L-Aspartate 4-semialdehyde + Orthophosphate + NADP+ <=> 4-Phospho-L-aspartate + NADPH + H+ (R02291, EC 1.2.1.11). Catalysed by aspartate-semialdehyde dehydrogenase: Ava_3606.
Step 3: L-Aspartate 4-semialdehyde <=> (2S,4S)-4-Hydroxy-2,3,4,5-tetrahydrodipicolinate. L-Aspartate 4-semialdehyde + Pyruvate <=> (2S,4S)-4-Hydroxy-2,3,4,5-tetrahydrodipicolinate + H2O (R10147, EC 4.3.3.7). Catalysed by 4-hydroxy-tetrahydrodipicolinate synthase: Ava_3607.
Step 4: (2S,4S)-4-Hydroxy-2,3,4,5-tetrahydrodipicolinate <=> 2,3,4,5-Tetrahydrodipicolinate. 2,3,4,5-Tetrahydrodipicolinate + NAD+ + H2O <=> (2S,4S)-4-Hydroxy-2,3,4,5-tetrahydrodipicolinate + NADH + H+ (R04198, EC 1.17.1.8). Catalysed by 4-hydroxy-tetrahydrodipicolinate reductase: Ava_0474. Alternatively: 2,3,4,5-Tetrahydrodipicolinate + NADP+ + H2O <=> (2S,4S)-4-Hydroxy-2,3,4,5-tetrahydrodipicolinate + NADPH + H+ (R04199, EC 1.17.1.8). Catalysed by 4-hydroxy-tetrahydrodipicolinate reductase: Ava_0474.
Step 5: 2,3,4,5-Tetrahydrodipicolinate <=> LL-2,6-Diaminoheptanedioate. LL-2,6-Diaminoheptanedioate + 2-Oxoglutarate <=> 2,3,4,5-Tetrahydrodipicolinate + L-Glutamate + H2O (R07613, EC 2.6.1.83). Catalysed by LL-diaminopimelate aminotransferase: Ava_0017, Ava_1277, Ava_2354.
Step 6: LL-2,6-Diaminoheptanedioate <=> meso-2,6-Diaminoheptanedioate (R02735, EC 5.1.1.7). Catalysed by diaminopimelate epimerase: Ava_2112, Ava_3088.
Step 7: meso-2,6-Diaminoheptanedioate <=> L-Lysine. meso-2,6-Diaminoheptanedioate <=> L-Lysine + CO2 (R00451, EC 4.1.1.20). Catalysed by diaminopimelate decarboxylase: Ava_0912.

## Reaction sequence 12
Step 1: GTP <=> Formamidopyrimidine nucleoside triphosphate. GTP + H2O <=> Formamidopyrimidine nucleoside triphosphate (R00428, EC 3.5.4.16). Catalysed by GTP cyclohydrolase IA: Ava_1949, Ava_2537.
Step 2: Formamidopyrimidine nucleoside triphosphate <=> 2,5-Diaminopyrimidine nucleoside triphosphate. Formamidopyrimidine nucleoside triphosphate + H2O <=> 2,5-Diaminopyrimidine nucleoside triphosphate + Formate (R05046, EC 3.5.4.16). Catalysed by GTP cyclohydrolase IA: Ava_1949, Ava_2537.
Step 3: 2,5-Diaminopyrimidine nucleoside triphosphate <=> 2,5-Diamino-6-(5'-triphosphoryl-3',4'-trihydroxy-2'-oxopentyl)-amino-4-oxopyrimidine (R05048, EC 3.5.4.16). Catalysed by GTP cyclohydrolase IA: Ava_1949, Ava_2537.
Step 4: 2,5-Diamino-6-(5'-triphosphoryl-3',4'-trihydroxy-2'-oxopentyl)-amino-4-oxopyrimidine <=> 7,8-Dihydroneopterin 3'-triphosphate. 7,8-Dihydroneopterin 3'-triphosphate + H2O <=> 2,5-Diamino-6-(5'-triphosphoryl-3',4'-trihydroxy-2'-oxopentyl)-amino-4-oxopyrimidine (R04639, EC 3.5.4.16). Catalysed by GTP cyclohydrolase IA: Ava_1949, Ava_2537.
Step 5: 7,8-Dihydroneopterin 3'-triphosphate <=> 6-Carboxy-5,6,7,8-tetrahydropterin. 7,8-Dihydroneopterin 3'-triphosphate + H2O <=> 6-Carboxy-5,6,7,8-tetrahydropterin + Acetaldehyde + Triphosphate (R09959, EC 4.1.2.50). Catalysed by 6-pyruvoyltetrahydropterin/6-carboxytetrahydropterin synthase: Ava_1455, Ava_2504.
Step 6: 6-Carboxy-5,6,7,8-tetrahydropterin <=> 7-Carboxy-7-carbaguanine. 6-Carboxy-5,6,7,8-tetrahydropterin <=> 7-Carboxy-7-carbaguanine + Ammonia (R10002, EC 4.3.99.3). Catalysed by 7-carboxy-7-deazaguanine synthase: Ava_0743.
Step 7: 7-Carboxy-7-carbaguanine <=> 7-Cyano-7-carbaguanine. 2 ATP + Ammonia + 7-Carboxy-7-carbaguanine <=> 2 AMP + 2 Diphosphate + 7-Cyano-7-carbaguanine (R09978, EC 6.3.4.20). Catalysed by 7-cyano-7-deazaguanine synthase: Ava_2362.
Step 8: 7-Cyano-7-carbaguanine <=> 7-Aminomethyl-7-carbaguanine. 7-Aminomethyl-7-carbaguanine + 2 NADP+ <=> 7-Cyano-7-carbaguanine + 2 NADPH + 2 H+ (R07605, EC 1.7.1.13). Catalysed by 7-cyano-7-deazaguanine reductase: Ava_4416.

## Reaction sequence 13
Step 1: Oxaloacetate + Acetyl-CoA <=> Citrate. Citrate + CoA <=> Acetyl-CoA + H2O + Oxaloacetate (R00351, EC 2.3.3.1, 2.3.3.5). Catalysed by citrate synthase: Ava_2713.
Step 2: Citrate <=> Isocitrate. Citrate <=> cis-Aconitate + H2O (R01325, EC 4.2.1.3). Catalysed by aconitate hydratase 2 / 2-methylisocitrate dehydratase: Ava_0569. Then: Isocitrate <=> cis-Aconitate + H2O (R01900, EC 4.2.1.3). Catalysed by aconitate hydratase 2 / 2-methylisocitrate dehydratase: Ava_0569. Alternatively: Citrate <=> Isocitrate (R01324, EC 4.2.1.3). Catalysed by aconitate hydratase 2 / 2-methylisocitrate dehydratase: Ava_0569.
Step 3: Isocitrate <=> 2-Oxoglutarate. Isocitrate + NADP+ <=> Oxalosuccinate + NADPH + H+ (R01899, EC 1.1.1.42). Catalysed by isocitrate dehydrogenase: Ava_4831. Then: Oxalosuccinate <=> 2-Oxoglutarate + CO2 (R00268, EC 1.1.1.42). Catalysed by isocitrate dehydrogenase: Ava_4831. Alternatively: Isocitrate + NADP+ <=> 2-Oxoglutarate + CO2 + NADPH + H+ (R00267, EC 1.1.1.42). Catalysed by isocitrate dehydrogenase: Ava_4831.

## Reaction sequence 14
Step 1: D-Fructose 6-phosphate <=> D-Glucosamine 6-phosphate. L-Glutamine + D-Fructose 6-phosphate <=> L-Glutamate + D-Glucosamine 6-phosphate (R00768, EC 2.6.1.16). Catalysed by glutamine---fructose-6-phosphate transaminase (isomerizing): Ava_3485.
Step 2: D-Glucosamine 6-phosphate <=> alpha-D-Glucosamine 1-phosphate. alpha-D-Glucosamine 1-phosphate <=> D-Glucosamine 6-phosphate (R02060, EC 5.4.2.10). Catalysed by phosphoglucosamine mutase: Ava_3769.
Step 3: alpha-D-Glucosamine 1-phosphate <=> N-Acetyl-alpha-D-glucosamine 1-phosphate. Acetyl-CoA + alpha-D-Glucosamine 1-phosphate <=> CoA + N-Acetyl-alpha-D-glucosamine 1-phosphate (R05332, EC 2.3.1.157). Catalysed by bifunctional UDP-N-acetylglucosamine pyrophosphorylase / glucosamine-1-phosphate N-acetyltransferase: Ava_1776.
Step 4: N-Acetyl-alpha-D-glucosamine 1-phosphate <=> UDP-N-acetyl-alpha-D-glucosamine. UTP + N-Acetyl-alpha-D-glucosamine 1-phosphate <=> Diphosphate + UDP-N-acetyl-alpha-D-glucosamine (R00416, EC 2.7.7.23). Catalysed by bifunctional UDP-N-acetylglucosamine pyrophosphorylase / glucosamine-1-phosphate N-acetyltransferase: Ava_1776.
Step 5: UDP-N-acetyl-alpha-D-glucosamine <=> UDP-N-acetyl-3-(1-carboxyvinyl)-D-glucosamine. Phosphoenolpyruvate + UDP-N-acetyl-alpha-D-glucosamine <=> UDP-N-acetyl-3-(1-carboxyvinyl)-D-glucosamine + Orthophosphate (R00660, EC 2.5.1.7). Catalysed by UDP-N-acetylglucosamine 1-carboxyvinyltransferase: Ava_1435.
Step 6: UDP-N-acetyl-3-(1-carboxyvinyl)-D-glucosamine <=> UDP-N-acetylmuramate. UDP-N-acetylmuramate + NAD+ <=> UDP-N-acetyl-3-(1-carboxyvinyl)-D-glucosamine + NADH + H+ (R03191, EC 1.3.1.98). Catalysed by UDP-N-acetylmuramate dehydrogenase: Ava_2321. Alternatively: UDP-N-acetylmuramate + NADP+ <=> UDP-N-acetyl-3-(1-carboxyvinyl)-D-glucosamine + NADPH + H+ (R03192, EC 1.3.1.98). Catalysed by UDP-N-acetylmuramate dehydrogenase: Ava_2321.

## Reaction sequence 15
Step 1: Chorismate <=> Anthranilate. Chorismate + Ammonia <=> Anthranilate + Pyruvate + H2O (R00985, EC 4.1.3.27). Catalysed by anthranilate synthase component I: Ava_4721; anthranilate synthase component II: Ava_2780; anthranilate synthase: Ava_4890. Alternatively: Chorismate + L-Glutamine <=> Anthranilate + Pyruvate + L-Glutamate (R00986, EC 4.1.3.27). Catalysed by anthranilate synthase component I: Ava_4721; anthranilate synthase component II: Ava_2780; anthranilate synthase: Ava_4890.
Step 2: Anthranilate <=> N-(5-Phospho-D-ribosyl)anthranilate. N-(5-Phospho-D-ribosyl)anthranilate + Diphosphate <=> Anthranilate + 5-Phospho-alpha-D-ribose 1-diphosphate (R01073, EC 2.4.2.18). Catalysed by anthranilate phosphoribosyltransferase: Ava_4408.
Step 3: N-(5-Phospho-D-ribosyl)anthranilate <=> 1-(2-Carboxyphenylamino)-1-deoxy-D-ribulose 5-phosphate (R03509, EC 5.3.1.24). Catalysed by phosphoribosylanthranilate isomerase: Ava_2538.
Step 4: 1-(2-Carboxyphenylamino)-1-deoxy-D-ribulose 5-phosphate <=> Indoleglycerol phosphate. 1-(2-Carboxyphenylamino)-1-deoxy-D-ribulose 5-phosphate <=> Indoleglycerol phosphate + CO2 + H2O (R03508, EC 4.1.1.48). Catalysed by indole-3-glycerol phosphate synthase: Ava_1926, Ava_4892.
Step 5: Indoleglycerol phosphate <=> L-Tryptophan. L-Serine + Indoleglycerol phosphate <=> L-Tryptophan + D-Glyceraldehyde 3-phosphate + H2O (R02722, EC 4.2.1.20). Catalysed by tryptophan synthase alpha chain: Ava_2082; tryptophan synthase beta chain: Ava_1911.

## Reaction sequence 16
Step 1: L-Aspartate <=> 4-Phospho-L-aspartate. Reaction R00480 (Ava_3642), as in step 1 of reaction sequence 11.
Step 2: 4-Phospho-L-aspartate <=> L-Aspartate 4-semialdehyde. Reaction R02291 (Ava_3606), as in step 2 of reaction sequence 11.
Step 3: L-Aspartate 4-semialdehyde <=> L-Homoserine. L-Homoserine + NAD+ <=> L-Aspartate 4-semialdehyde + NADH + H+ (R01773, EC 1.1.1.3). Catalysed by homoserine dehydrogenase: Ava_0783. Alternatively: L-Homoserine + NADP+ <=> L-Aspartate 4-semialdehyde + NADPH + H+ (R01775, EC 1.1.1.3). Catalysed by homoserine dehydrogenase: Ava_0783.
Step 4: L-Homoserine <=> O-Phospho-L-homoserine. ATP + L-Homoserine <=> ADP + O-Phospho-L-homoserine (R01771, EC 2.7.1.39). Catalysed by homoserine kinase: Ava_2794.
Step 5: O-Phospho-L-homoserine <=> L-Threonine. O-Phospho-L-homoserine + H2O <=> L-Threonine + Orthophosphate (R01466, EC 4.2.3.1). Catalysed by threonine synthase: Ava_3117, Ava_4952.

## Reaction sequence 17 (genes listed for only part of it)
Step 1: AMP <=> IMP. Reaction R00181. No gene is listed for this step.
Step 2: IMP <=> Inosine. IMP + H2O <=> Inosine + Orthophosphate (R01126, EC 3.1.3.5). Catalysed by 5'/3'-nucleotidase: Ava_2116, Ava_3836; 5'-nucleotidase / UDP-sugar diphosphatase: Ava_3996.
Step 3: From the substrate of step 1: AMP <=> Adenosine. AMP + H2O <=> Adenosine + Orthophosphate (R00183, EC 3.1.3.5). Catalysed by 5'/3'-nucleotidase: Ava_2116, Ava_3836; 5'-nucleotidase / UDP-sugar diphosphatase: Ava_3996.
Step 4: Adenosine <=> Inosine. Adenosine + H2O <=> Inosine + Ammonia (R01560, EC 3.5.4.4). Catalysed by adenosine deaminase: Ava_1344; purine-nucleoside/S-methyl-5'-thioadenosine phosphorylase / adenosine deaminase: Ava_1419.
Step 5: Inosine <=> Hypoxanthine. Inosine + Orthophosphate <=> Hypoxanthine + alpha-D-Ribose 1-phosphate (R01863, EC 2.4.2.1). Catalysed by purine-nucleoside/S-methyl-5'-thioadenosine phosphorylase / adenosine deaminase: Ava_1419.
Step 6: Hypoxanthine <=> Xanthine. Hypoxanthine + NAD+ + H2O <=> Xanthine + NADH + H+ (R01768, EC 1.17.1.4). Catalysed by xanthine dehydrogenase YagR molybdenum-binding subunit: Ava_C0126; xanthine dehydrogenase YagS FAD-binding subunit: Ava_C0127; xanthine dehydrogenase YagT iron-sulfur-binding subunit: Ava_C0128.
Step 7: Xanthine <=> Urate. Xanthine + NAD+ + H2O <=> Urate + NADH + H+ (R02103, EC 1.17.1.4). Catalysed by xanthine dehydrogenase YagR molybdenum-binding subunit: Ava_C0126; xanthine dehydrogenase YagS FAD-binding subunit: Ava_C0127; xanthine dehydrogenase YagT iron-sulfur-binding subunit: Ava_C0128.

## Reaction sequence 18
Step 1: Ammonia <=> L-Glutamine. ATP + L-Glutamate + Ammonia <=> ADP + Orthophosphate + L-Glutamine (R00253, EC 6.3.1.2). Catalysed by glutamine synthetase: Ava_0147.
Step 2: L-Glutamine <=> Carbamoyl phosphate. 2 ATP + L-Glutamine + HCO3- + H2O <=> 2 ADP + Orthophosphate + L-Glutamate + Carbamoyl phosphate (R00575, EC 6.3.5.5). Catalysed by carbamoyl-phosphate synthase large subunit: Ava_1893; carbamoyl-phosphate synthase small subunit: Ava_4410.
Step 3: Carbamoyl phosphate <=> L-Citrulline. Carbamoyl phosphate + L-Ornithine <=> Orthophosphate + L-Citrulline (R01398, EC 2.1.3.3). Catalysed by ornithine carbamoyltransferase: Ava_2197.
Step 4: L-Citrulline <=> N-(L-Arginino)succinate. ATP + L-Citrulline + L-Aspartate <=> AMP + Diphosphate + N-(L-Arginino)succinate (R01954, EC 6.3.4.5). Catalysed by argininosuccinate synthase: Ava_2068.
Step 5: N-(L-Arginino)succinate <=> L-Arginine. N-(L-Arginino)succinate <=> Fumarate + L-Arginine (R01086, EC 4.3.2.1). Catalysed by argininosuccinate lyase: Ava_1807.
Step 6: L-Arginine <=> CO2 + Ammonia. L-Arginine + 2 H2O <=> L-Ornithine + CO2 + 2 Ammonia (R13308, EC 3.5.3.27). Catalysed by arginine dihydrolase / ornithine cyclodeaminase: Ava_2273.

## Reaction sequence 19
Step 1: L-Glutamate <=> N-Acetyl-L-glutamate. Acetyl-CoA + L-Glutamate <=> CoA + N-Acetyl-L-glutamate (R00259, EC 2.3.1.1). Catalysed by glutamate N-acetyltransferase / amino-acid N-acetyltransferase: Ava_0671, Ava_3118.
Step 2: N-Acetyl-L-glutamate <=> N-Acetyl-L-glutamate 5-phosphate. ATP + N-Acetyl-L-glutamate <=> ADP + N-Acetyl-L-glutamate 5-phosphate (R02649, EC 2.7.2.8). Catalysed by acetylglutamate kinase: Ava_0554.
Step 3: N-Acetyl-L-glutamate 5-phosphate <=> N-Acetyl-L-glutamate 5-semialdehyde. N-Acetyl-L-glutamate 5-semialdehyde + Orthophosphate + NADP+ <=> N-Acetyl-L-glutamate 5-phosphate + NADPH + H+ (R03443, EC 1.2.1.38). Catalysed by N-acetyl-gamma-glutamyl-phosphate reductase: Ava_0430, Ava_3516.
Step 4: N-Acetyl-L-glutamate 5-semialdehyde <=> N-Acetylornithine. N-Acetylornithine + 2-Oxoglutarate <=> N-Acetyl-L-glutamate 5-semialdehyde + L-Glutamate (R02283, EC 2.6.1.11). Catalysed by acetylornithine/N-succinyldiaminopimelate aminotransferase: Ava_3730.
Step 5: N-Acetylornithine <=> L-Ornithine. N-Acetylornithine + L-Glutamate <=> L-Ornithine + N-Acetyl-L-glutamate (R02282, EC 2.3.1.35). Catalysed by glutamate N-acetyltransferase / amino-acid N-acetyltransferase: Ava_0671, Ava_3118.

## Reaction sequence 20
Step 1: IMP <=> Xanthosine 5'-phosphate. IMP + NAD+ + H2O <=> Xanthosine 5'-phosphate + NADH + H+ (R01130, EC 1.1.1.205). Catalysed by IMP dehydrogenase: Ava_2653.
Step 2: Xanthosine 5'-phosphate <=> GMP. ATP + Xanthosine 5'-phosphate + Ammonia <=> AMP + Diphosphate + GMP (R01230, EC 6.3.5.2). Catalysed by GMP synthase (glutamine-hydrolysing): Ava_1054. Alternatively: ATP + Xanthosine 5'-phosphate + L-Glutamine + H2O <=> AMP + Diphosphate + GMP + L-Glutamate (R01231, EC 6.3.5.2). Catalysed by GMP synthase (glutamine-hydrolysing): Ava_1054.
Step 3: GMP <=> GDP. ATP + GMP <=> ADP + GDP (R00332, EC 2.7.4.8). Catalysed by guanylate kinase: Ava_1475.
Step 4: GDP <=> GTP. ATP + GDP <=> ADP + GTP (R00330, EC 2.7.4.6). Catalysed by nucleoside-diphosphate kinase: Ava_3424.

## Reaction sequence 21
Step 1: UMP <=> UDP. ATP + UMP <=> ADP + UDP (R00158, EC 2.7.4.22). Catalysed by uridylate kinase: Ava_0628.
Step 2: UDP <=> UTP. ATP + UDP <=> ADP + UTP (R00156, EC 2.7.4.6). Catalysed by nucleoside-diphosphate kinase: Ava_3424.
Step 3: UTP <=> CTP. ATP + UTP + Ammonia <=> ADP + Orthophosphate + CTP (R00571, EC 6.3.4.2). Catalysed by CTP synthase: Ava_2267. Alternatively: ATP + UTP + L-Glutamine + H2O <=> ADP + Orthophosphate + CTP + L-Glutamate (R00573, EC 6.3.4.2). Catalysed by CTP synthase: Ava_2267.
Step 4: CTP <=> CDP. ATP + CDP <=> ADP + CTP (R00570, EC 2.7.4.6). Catalysed by nucleoside-diphosphate kinase: Ava_3424.

## Reaction sequence 22
Step 1: L-Aspartate <=> Iminoaspartate. L-Aspartate + Oxygen <=> Iminoaspartate + Hydrogen peroxide (R00481, EC 1.4.3.16). Catalysed by L-aspartate oxidase: Ava_0636.
Step 2: Iminoaspartate <=> Quinolinate. Quinolinate + 2 H2O + Orthophosphate <=> Iminoaspartate + Glycerone phosphate (R04292, EC 2.5.1.72). Catalysed by quinolinate synthase: Ava_1991.
Step 3: Quinolinate <=> Nicotinate D-ribonucleotide. Nicotinate D-ribonucleotide + Diphosphate + CO2 <=> Quinolinate + 5-Phospho-alpha-D-ribose 1-diphosphate (R03348, EC 2.4.2.19). Catalysed by nicotinate-nucleotide pyrophosphorylase (carboxylating): Ava_3136.
Step 4: Nicotinate D-ribonucleotide <=> Deamino-NAD+. ATP + Nicotinate D-ribonucleotide <=> Diphosphate + Deamino-NAD+ (R03005, EC 2.7.7.18). Catalysed by nicotinate-nucleotide adenylyltransferase: Ava_0415, Ava_2319.
Step 5: Deamino-NAD+ <=> NAD+. ATP + Deamino-NAD+ + L-Glutamine + H2O <=> AMP + Diphosphate + NAD+ + L-Glutamate (R00257, EC 6.3.5.1). Catalysed by NAD+ synthase (glutamine-hydrolysing): Ava_0417.

## Reaction sequence 23
Step 1: Pantothenate <=> D-4'-Phosphopantothenate. ATP + Pantothenate <=> ADP + D-4'-Phosphopantothenate (R03018, EC 2.7.1.33). Catalysed by type III pantothenate kinase: Ava_1801.
Step 2: D-4'-Phosphopantothenate <=> (R)-4'-Phosphopantothenoyl-L-cysteine. CTP + D-4'-Phosphopantothenate + L-Cysteine <=> CMP + Diphosphate + (R)-4'-Phosphopantothenoyl-L-cysteine (R04231, EC 6.3.2.5). Catalysed by phosphopantothenoylcysteine decarboxylase / phosphopantothenate---cysteine ligase: Ava_3811.
Step 3: (R)-4'-Phosphopantothenoyl-L-cysteine <=> Pantetheine 4'-phosphate. (R)-4'-Phosphopantothenoyl-L-cysteine <=> Pantetheine 4'-phosphate + CO2 (R03269, EC 4.1.1.36). Catalysed by phosphopantothenoylcysteine decarboxylase / phosphopantothenate---cysteine ligase: Ava_3811.
Step 4: Pantetheine 4'-phosphate <=> Dephospho-CoA. ATP + Pantetheine 4'-phosphate <=> Diphosphate + Dephospho-CoA (R03035, EC 2.7.7.3). Catalysed by pantetheine-phosphate adenylyltransferase: Ava_1966.
Step 5: Dephospho-CoA <=> CoA. ATP + Dephospho-CoA <=> ADP + CoA (R00130, EC 2.7.1.24). Catalysed by dephospho-CoA kinase: Ava_0282.

## Reaction sequence 24
Step 1: GTP <=> (8S)-3',8-Cyclo-7,8-dihydroguanosine 5'-triphosphate. GTP + S-Adenosyl-L-methionine + Reduced acceptor <=> (8S)-3',8-Cyclo-7,8-dihydroguanosine 5'-triphosphate + 5'-Deoxyadenosine + L-Methionine + Acceptor (R09394, EC 4.1.99.22). Catalysed by GTP 3',8-cyclase: Ava_1830.
Step 2: (8S)-3',8-Cyclo-7,8-dihydroguanosine 5'-triphosphate <=> Precursor Z. (8S)-3',8-Cyclo-7,8-dihydroguanosine 5'-triphosphate + H2O <=> Precursor Z + Diphosphate (R11372, EC 4.6.1.17). Catalysed by cyclic pyranopterin monophosphate synthase: Ava_3399.
Step 3: Precursor Z <=> Molybdopterin. Precursor Z + 2 Thiocarboxy-[sulfur-carrier protein] <=> Molybdopterin + 2 Sulfur-carrier protein (R09395, EC 2.8.1.12). Catalysed by molybdopterin synthase catalytic subunit: Ava_4754.
Step 4: Molybdopterin <=> Adenylated molybdopterin. ATP + Molybdopterin <=> Diphosphate + Adenylated molybdopterin (R09726, EC 2.7.7.75). Catalysed by molybdopterin adenylyltransferase: Ava_0592.
Step 5: Adenylated molybdopterin <=> Molybdoenzyme molybdenum cofactor. Adenylated molybdopterin + Molybdate <=> Molybdoenzyme molybdenum cofactor + AMP + H2O (R09735, EC 2.10.1.1). Catalysed by molybdopterin molybdotransferase: Ava_2380.

## Reaction sequence 25
Step 1: Pimeloyl-[acyl-carrier protein] <=> 8-Amino-7-oxononanoate. Pimeloyl-[acyl-carrier protein] + L-Alanine <=> 8-Amino-7-oxononanoate + Acyl-carrier protein + CO2 (R10124, EC 2.3.1.47). Catalysed by 8-amino-7-oxononanoate synthase: Ava_2819.
Step 2: New starting compound: Pimeloyl-CoA <=> 8-Amino-7-oxononanoate. Pimeloyl-CoA + L-Alanine <=> 8-Amino-7-oxononanoate + CoA + CO2 (R03210, EC 2.3.1.47). Catalysed by 8-amino-7-oxononanoate synthase: Ava_2819.
Step 3: 8-Amino-7-oxononanoate <=> 8-Amino-7-(carboxyamino)nonanoate. 8-Amino-7-oxononanoate + Protein lysine + CO2 <=> 8-Amino-7-(carboxyamino)nonanoate + [Protein]-(S)-2-amino-6-oxohexanoate (R12935, EC 2.6.1.121). Catalysed by 8-amino-7-oxononanoate carboxylating dehydrogenase: Ava_0372.
Step 4: 8-Amino-7-(carboxyamino)nonanoate <=> Dethiobiotin. 8-Amino-7-(carboxyamino)nonanoate + ATP <=> Dethiobiotin + ADP + Orthophosphate (R12934, EC 6.3.3.3). Catalysed by dethiobiotin synthetase: Ava_1996.
Step 5: Dethiobiotin <=> Biotin. Dethiobiotin + Sulfur donor + 2 S-Adenosyl-L-methionine + 2 e- + 2 H+ <=> Biotin + 2 L-Methionine + 2 5'-Deoxyadenosine (R01078, EC 2.8.1.6). Catalysed by biotin synthase: Ava_4389.

## Reaction sequence 26
Step 1: L-Methionine <=> S-Adenosyl-L-methionine. Orthophosphate + Diphosphate + S-Adenosyl-L-methionine <=> ATP + L-Methionine + H2O (R00177, EC 2.5.1.6). Catalysed by S-adenosylmethionine synthetase: Ava_0780, Ava_4899.
Step 2: S-Adenosyl-L-methionine <=> S-Adenosyl-L-homocysteine. S-Adenosyl-L-methionine + DNA cytosine <=> S-Adenosyl-L-homocysteine + 5-Methylcytosine in DNA (R04858, EC 2.1.1.37). Catalysed by DNA (cytosine-5)-methyltransferase 1: Ava_0101, Ava_0731, Ava_B0330, Ava_C0232.
Step 3: S-Adenosyl-L-homocysteine <=> L-Homocysteine. S-Adenosyl-L-homocysteine + H2O <=> Adenosine + L-Homocysteine (R00192, EC 3.13.2.1). Catalysed by adenosylhomocysteinase: Ava_3963.
Step 4: L-Serine + L-Homocysteine <=> L-Cystathionine. L-Serine + L-Homocysteine <=> L-Cystathionine + H2O (R01290, EC 4.2.1.22). Catalysed by cystathionine beta-synthase: Ava_4156.

## Reaction sequence 27
Step 1: IMP <=> N6-(1,2-Dicarboxyethyl)-AMP. GTP + IMP + L-Aspartate <=> GDP + Orthophosphate + N6-(1,2-Dicarboxyethyl)-AMP (R01135, EC 6.3.4.4). Catalysed by adenylosuccinate synthase: Ava_2053.
Step 2: N6-(1,2-Dicarboxyethyl)-AMP <=> AMP. N6-(1,2-Dicarboxyethyl)-AMP <=> Fumarate + AMP (R01083, EC 4.3.2.2). Catalysed by adenylosuccinate lyase: Ava_3410.
Step 3: AMP <=> ADP. ATP + AMP <=> 2 ADP (R00127, EC 2.7.4.3). Catalysed by adenylate kinase: Ava_0710, Ava_2670.
Step 4: ADP <=> ATP. ATP + NDP <=> ADP + Nucleoside triphosphate (R00331, EC 2.7.4.6). Catalysed by nucleoside-diphosphate kinase: Ava_3424.

## Reaction sequence 28
Step 1: Glycine + Lipoylprotein <=> [Protein]-S8-aminomethyldihydrolipoyllysine + CO2 (R03425, EC 1.4.4.2). Catalysed by glycine cleavage system P protein (glycine dehydrogenase): Ava_2762.
Step 2: [Protein]-S8-aminomethyldihydrolipoyllysine + Tetrahydrofolate <=> Dihydrolipoylprotein + 5,10-Methylenetetrahydrofolate + Ammonia (R04125, EC 2.1.2.10). Catalysed by glycine cleavage system T protein (aminomethyltransferase): Ava_2760.
Step 3: Dihydrolipoylprotein <=> Lipoylprotein. Dihydrolipoylprotein + NAD+ <=> Lipoylprotein + NADH + H+ (R03815, EC 1.8.1.4). Catalysed by dihydrolipoyl dehydrogenase: Ava_1927.
Step 4: From the substrate of step 2: Glycine + Tetrahydrofolate <=> Ammonia + 5,10-Methylenetetrahydrofolate. Glycine + Tetrahydrofolate + NAD+ <=> 5,10-Methylenetetrahydrofolate + Ammonia + CO2 + NADH + H+ (R01221, EC 1.4.1.27). Catalysed by glycine cleavage system P protein (glycine dehydrogenase): Ava_2762; dihydrolipoyl dehydrogenase: Ava_1927; glycine cleavage system T protein (aminomethyltransferase): Ava_2760; glycine cleavage system H protein: Ava_2761.

## Reaction sequence 29
Step 1: 3-Methyl-2-oxobutanoic acid + Acetyl-CoA <=> alpha-Isopropylmalate. alpha-Isopropylmalate + CoA <=> Acetyl-CoA + 3-Methyl-2-oxobutanoic acid + H2O (R01213, EC 2.3.3.13). Catalysed by 2-isopropylmalate synthase: Ava_2111, Ava_3216.
Step 2: alpha-Isopropylmalate => (2R,3S)-3-Isopropylmalate. alpha-Isopropylmalate <=> 2-Isopropylmaleate + H2O (R03968, EC 4.2.1.33). Catalysed by 3-isopropylmalate/(R)-2-methylmalate dehydratase large subunit: Ava_3967; 3-isopropylmalate/(R)-2-methylmalate dehydratase small subunit: Ava_3966. Then: (2R,3S)-3-Isopropylmalate <=> 2-Isopropylmaleate + H2O (R04001, EC 4.2.1.33). Catalysed by 3-isopropylmalate/(R)-2-methylmalate dehydratase large subunit: Ava_3967; 3-isopropylmalate/(R)-2-methylmalate dehydratase small subunit: Ava_3966.
Step 3: (2R,3S)-3-Isopropylmalate <=> 4-Methyl-2-oxopentanoate. (2R,3S)-3-Isopropylmalate + NAD+ <=> (2S)-2-Isopropyl-3-oxosuccinate + NADH + H+ (R04426, EC 1.1.1.85). Catalysed by 3-isopropylmalate dehydrogenase: Ava_2987. Then: 4-Methyl-2-oxopentanoate + CO2 <=> (2S)-2-Isopropyl-3-oxosuccinate (R01652). Non-enzymatic.

## Reaction sequence 30 (genes listed for only part of it)
Step 1: Acetyl-CoA <=> Malonyl-CoA. ATP + Acetyl-CoA + HCO3- <=> ADP + Orthophosphate + Malonyl-CoA (R00742, EC 6.4.1.2). Catalysed by acetyl-CoA carboxylase, biotin carboxylase subunit: Ava_0516; acetyl-CoA carboxylase carboxyl transferase subunit alpha: Ava_2535; acetyl-CoA carboxylase carboxyl transferase subunit beta: Ava_0185; acetyl-CoA carboxylase biotin carboxyl carrier protein: Ava_2314.
Step 2: Malonyl-CoA <=> Malonyl-[acyl-carrier protein]. Malonyl-CoA + Acyl-carrier protein <=> CoA + Malonyl-[acyl-carrier protein] (R01626, EC 2.3.1.39). Catalysed by [acyl-carrier-protein] S-malonyltransferase: Ava_2730.
Step 3: From the substrate of step 1: Acetyl-CoA <=> Acetyl-[acyl-carrier protein]. Reaction R01624. No gene is listed for this step.
Step 4: Acetyl-[acyl-carrier protein] + Malonyl-[acyl-carrier protein] <=> Acetoacetyl-[acp]. Reaction R04355 (Ava_1238, Ava_3646), as in step 1 of reaction sequence 1.
Alternative to steps 3-4: Acetyl-CoA + Malonyl-[acyl-carrier protein] <=> Acetoacetyl-[acp]. Acetyl-CoA + Malonyl-[acyl-carrier protein] <=> Acetoacetyl-[acp] + CoA + CO2 (R10707, EC 2.3.1.180). Catalysed by 3-oxoacyl-[acyl-carrier-protein] synthase III: Ava_2729.

## Reaction sequence 31
Step 1: Pyruvate + Thiamin diphosphate => 2-(alpha-Hydroxyethyl)thiamine diphosphate. Pyruvate + Thiamin diphosphate <=> 2-(alpha-Hydroxyethyl)thiamine diphosphate + CO2 (R00014, EC 1.2.4.1, 2.2.1.6). Catalysed by pyruvate dehydrogenase E1 component subunit alpha: Ava_4276; pyruvate dehydrogenase E1 component subunit beta: Ava_1491; acetolactate synthase I/II/III large subunit: Ava_2757, Ava_3533; acetolactate synthase I/III small subunit: Ava_2035.
Step 2: 2-(alpha-Hydroxyethyl)thiamine diphosphate + Enzyme N6-(lipoyl)lysine <=> [Dihydrolipoyllysine-residue acetyltransferase] S-acetyldihydrolipoyllysine + Thiamin diphosphate (R03270, EC 1.2.4.1). Catalysed by pyruvate dehydrogenase E1 component subunit alpha: Ava_4276; pyruvate dehydrogenase E1 component subunit beta: Ava_1491.
Step 3: [Dihydrolipoyllysine-residue acetyltransferase] S-acetyldihydrolipoyllysine => Acetyl-CoA + Enzyme N6-(dihydrolipoyl)lysine. Acetyl-CoA + Enzyme N6-(dihydrolipoyl)lysine <=> CoA + [Dihydrolipoyllysine-residue acetyltransferase] S-acetyldihydrolipoyllysine (R02569, EC 2.3.1.12). Catalysed by pyruvate dehydrogenase E2 component (dihydrolipoyllysine-residue acetyltransferase): Ava_3176.

Name of this pathway: Metabolic pathways - Trichormus variabilis
KEGG pathway ava01100
